One subsystem of AGORA2 Escherichia coli KTE101, a genome-scale metabolic model of Escherichia coli KTE101, version 2.01: 33 reactions and 37 genes.

1. acyl-CoA dehydrogenase (Isobutiryl-CoA), EC 1.3.8.1
   2 isobutyryl-CoA(4-) + O2 -> 2 2-Methylprop-2-enoyl-CoA + 2 H2O  (cytosol)
   Genes: A1WM_RS05685

2. L-2-aminohexanedioate:L-cysteine:L-valine ligase (AMP-forming, valine-inverting)
   L-2-aminoadipate(1-) + 3 ATP + L-cysteine + H2O + L-valine <-> 3 AMP + delta(L-2-Aminoadipyl)-L-cysteinyl-D-valine + 3 H+ + 3 Diphosphate  (cytosol)
   Genes: WP_000593284.1

3. (2S)-alpha-Leucine 2,3-aminomutase
   L-leucine <-> (3R)-beta-Leucine  (cytosol)
   Genes: A1WM_RS17585

4. dihydroxy-acid dehydratase (2,3-dihydroxy-3-methylbutanoate), EC 4.2.1.9
   (R)-2,3-Dihydroxy-3-methylbutanoate -> 3-methyl-2-oxobutanoate + H2O  (cytosol)
   Genes: 1182700.3.2717.peg

5. 3-methyl-2-oxobutanoate synthase, EC 2.3.3.13, 4.1.3.12
   3-Carboxy-3-hydroxy-4-methylpentanoate + CoA + H+ <-> 3-methyl-2-oxobutanoate + Acetyl-CoA + H2O  (cytosol)
   Genes: 1182700.3.3460.peg

6. Valine Transaminase, EC 2.6.1.42, 2.6.1.6
   2-Oxoglutarate + L-valine <-> 3-methyl-2-oxobutanoate + L-glutamate  (cytosol)
   Genes: 1182700.3.2716_18.peg

7. Valine-pyruvate aminotransferase, reversible, EC 2.6.1.66
   Pyruvate + L-valine <-> 3-methyl-2-oxobutanoate + L-alanine  (cytosol)
   Genes: 1182700.3.2487.peg

8. Isoleucine Transaminase, EC 2.6.1.42
   2-Oxoglutarate + L-isoleucine <-> 3-methyl-2-oxopentanoate + L-glutamate  (cytosol)
   Genes: 1182700.3.2716_18.peg

9. 2-oxoisovalerate dehydrogenase (acylating; 3-methyl-2-oxopentanoate), EC 1.2.1.25
   3-methyl-2-oxopentanoate + CoA + NAD+ -> 2-methylbutanoyl-CoA(4-) + CO2 + NADH  (cytosol)

10. (S)-2-methylbutanoyl-CoA:oxygen 2,3-oxidoreductase, EC 1.3.8.1
   2 2-methylbutanoyl-CoA(4-) + O2 -> 2 2-methylcrotonoyl-CoA(4-) + 2 H2O  (cytosol)
   Genes: A1WM_RS05685

11. Leucine Transaminase, EC 2.6.1.42, 2.6.1.6, 2.6.1.67
   2-Oxoglutarate + L-leucine <-> 4-methyl-2-oxopentanoate + L-glutamate  (cytosol)
   Genes: 1182700.3.2716_18.peg

12. 2-oxoisovalerate dehydrogenase (acylating; 4-methyl-2-oxopentaoate), EC 1.2.1.25
   4-methyl-2-oxopentanoate + CoA + NAD+ <-> CO2 + Isovaleryl-CoA + NADH  (cytosol)

13. 3 hydroxyisobutyrate dehydrogenase, EC 1.1.1.31
   3-hydroxy-2-methylpropanoate + NAD+ -> 2-methyl-3-oxopropanoate + H+ + NADH  (cytosol)
   Genes: A1WM_RS17010 or A1WM_RS09520

14. (2R,3S)-3-methylmalate:NAD+ oxidoreductase
   D-erythro-3-Methylmalate + NAD+ -> 2-Oxobutanoate + CO2 + NADH  (cytosol)
   Genes: 1182700.3.3459.peg

15. (S)-2-Aceto-2-hydroxybutanoate pyruvate-lyase (carboxylating), EC 2.2.1.6
   2-Oxobutanoate + Hydroxy ethyl Thiamin diphosphate <-> (S)-2-Aceto-2-hydroxybutanoate + Thiamine diphosphate  (cytosol)
   Genes: 1182700.3.2616_7.peg or 1182700.3.2617_6.peg or 1182700.3.2714_6.peg or 1182700.3.2715_7.peg or 1182700.3.3465_6.peg or 1182700.3.3466_7.peg

16. (S)-2-Aceto-2-hydroxybutanoate isomerase, EC 1.1.1.86, 5.4.99.3
   (S)-2-Aceto-2-hydroxybutanoate <-> (R)-3-Hydroxy-3-methyl-2-oxopentanoate  (cytosol)
   Genes: (WP_000024951.1 or A1WM_RS09875) or (WP_000024951.1 or A1WM_RS09875)

17. (R)-2,3-Dihydroxy-3-methylpentanoate:NADP+ oxidoreductase, EC 1.1.1.86
   (R)-2,3-Dihydroxy-3-methylpentanoate + NADP+ <-> (R)-3-Hydroxy-3-methyl-2-oxopentanoate + H+ + NADPH  (cytosol)
   Genes: (A1WM_RS09875 or WP_000024951.1) or (A1WM_RS09875 or WP_000024951.1)

18. ketol-acid reductoisomerase (2-Acetolactate), EC 1.1.1.86
   (S)-2-Aceto-2-hydroxybutanoate + H+ + NADPH <-> (R)-2,3-Dihydroxy-3-methylpentanoate + NADP+  (cytosol)
   Genes: 1182700.3.2720.peg

19. Dihydroxy-acid dehydratase (2,3-dihydroxy-3-methylpentanoate), EC 4.2.1.9
   (R)-2,3-Dihydroxy-3-methylpentanoate -> 3-methyl-2-oxopentanoate + H2O  (cytosol)
   Genes: 1182700.3.2717.peg

20. pyruvatethiamin diphosphate acetaldehydetransferase, EC 2.2.1.6
   H+ + Pyruvate + Thiamine diphosphate -> CO2 + Hydroxy ethyl Thiamin diphosphate  (cytosol)
   Genes: ((A1WM_RS09900 or A1WM_RS06415 or A1WM_RS10400 or WP_001252744.1) and (A1WM_RS10395 or A1WM_RS09905 or A1WM_RS06420)) or A1WM_RS06250 or WP_000168480.1

21. 2-Acetolactate pyruvate-lyase (carboxylating), EC 2.2.1.6
   (S)-2-Acetolactate + Thiamine diphosphate <-> Hydroxy ethyl Thiamin diphosphate + Pyruvate  (cytosol)
   Genes: 1182700.3.2616_7.peg or 1182700.3.2617_6.peg or 1182700.3.2714_6.peg or 1182700.3.2715_7.peg or 1182700.3.3465_6.peg or 1182700.3.3466_7.peg

22. acetolactate synthase, EC 2.2.1.6
   H+ + 2 Pyruvate -> (S)-2-Acetolactate + CO2  (cytosol)
   Genes: WP_000168480.1

23. (S)-2-Acetolactate isomerase, EC 5.4.99.3, 1.1.1.86
   (S)-2-Acetolactate <-> 2-Oxo-3-hydroxyisovalerate  (cytosol)
   Genes: 1182700.3.2720.peg

24. ketol-acid reductoisomerase (2,3-dihydroxy-3-methylbutanoate), EC 1.1.1.86
   (R)-2,3-Dihydroxy-3-methylbutanoate + NADP+ <-> 2-Oxo-3-hydroxyisovalerate + H+ + NADPH  (cytosol)
   Genes: 1182700.3.2720.peg

25. ketol-acid reductoisomerase (2,3-dihydroxy-3-methylbutanoate), EC 1.1.1.86
   (R)-2,3-Dihydroxy-3-methylbutanoate + NADP+ <-> (S)-2-Acetolactate + H+ + NADPH  (cytosol)
   Genes: 1182700.3.2720.peg

26. Lipoamide synthase, EC 1.2.4.1
   S-Acetyldihydrolipoamide + Thiamine diphosphate -> Hydroxy ethyl Thiamin diphosphate + lipoamide  (cytosol)
   Genes: A1WM_RS06250

27. 3-isopropylmalate dehydrogenase (EC 1.1.1.85)
   3-Carboxy-2-hydroxy-4-methylpentanoate + NAD+ <-> 3-Carboxy-4-methyl-2-oxopentanoate + H+ + NADH  (cytosol)
   Genes: 1182700.3.3459.peg

28. 2-Oxo-4-methyl-3-carboxypentanoate decarboxylation, EC 1.1.1.85
   3-Carboxy-4-methyl-2-oxopentanoate + H+ -> 4-methyl-2-oxopentanoate + CO2  (cytosol)

29. 3-isopropylmalate dehydratase, EC 4.2.1.33
   3-Carboxy-2-hydroxy-4-methylpentanoate <-> 2-Isopropylmaleate + H2O  (cytosol)
   Genes: 1182700.3.3457_16.peg or 1182700.3.3458_15.peg

30. 2-isopropylmalate hydratase, EC 4.2.1.33
   2-Isopropylmaleate + H2O <-> 3-Carboxy-3-hydroxy-4-methylpentanoate  (cytosol)
   Genes: 1182700.3.3457_16.peg or 1182700.3.3458_15.peg

31. 2-Methylacetyl-CoA thiolase, EC 2.3.1.16
   2-methylacetoacetyl-CoA(4-) + CoA -> Acetyl-CoA + Propanoyl-CoA  (cytosol)
   Genes: WP_000438743.1 or A1WM_RS17005 or WP_000531936.1 or A1WM_RS17775 or A1WM_RS09525

32. Methylmalonyl Coenzyme A Decarboxylase, EC 4.1.1.9
   H+ + (S)-methylmalonyl-CoA(5-) -> CO2 + Propanoyl-CoA  (cytosol)
   Genes: A1WM_RS14225 or WP_000122080.1

33. (2R,3S)-2-methylmalyl-CoA hydro-lyase (2-methylfumaryl-CoA-forming)
   L-erythro-3-Methylmalyl-CoA <-> H2O + H+ + Mesaconyl-CoA  (cytosol)
   Genes: A1WM_RS17010 or A1WM_RS09520

Subsystem: Valine, leucine, and isoleucine metabolism